ROS detoxification in Campylobacter coli 37 05
Subsystem of AGORA2 Campylobacter coli 37 05, a genome-scale metabolic model of Campylobacter coli 37 05, version 2.01. It holds 3 reactions and 10 genes.

1. Superoxide Dismutase (SPODM), EC 1.15.1.1
   2 H+ + 2 superoxide -> Hydrogen peroxide + O2  (cytosol)
   Genes: CCO74_RS04120

2. hydrogen peroxide reductase (thioredoxin) (THIORDXi), EC 1.11.1.7
   Hydrogen peroxide + Reduced thioredoxin -> 2 H2O + Oxidized thioredoxin  (cytosol)
   Genes: FOC43_RS07780 or WP_002778824.1 or FOC43_RS02085 or FOC43_RS01610 or CCO74_RS04235

3. Hydrogen-Peroxide:Hydrogen-Peroxide Oxidoreductase Ec:1.11.1.6 (r0010)
   2 Hydrogen peroxide -> 2 H2O + O2  (cytosol)
   Genes: (WP_002823064.1 or CCO74_RS04630 or WP_002798038.1 or CCO74_RS08605) or (WP_002798038.1 or CCO74_RS08605 or WP_002823064.1 or CCO74_RS04630)